Valine, leucine, and isoleucine metabolism in Collinsella massiliensis GD3
Subsystem of EMBL GEMs Collinsella massiliensis GD3, a genome-scale metabolic model of Collinsella massiliensis GD3. It holds 16 reactions and 11 genes.
The model file names no subsystems; reactions are grouped by the subsystem or pathway that their identifiers have in BiGG, VMH, KEGG or MetaCyc, so a group may be only a fragment of its pathway.

1. Acetolactate synthase, EC 2.2.1.6
   H+ + 2 Pyruvate => (S)-2-Acetolactate + CO2  (cytosol)
   Genes: WP_019239805.1 and WP_081588355.1

2. Ketol-acid reductoisomerase (2,3-dihydroxy-3-methylbutanoate), EC 1.1.1.86
   (R)-2,3-Dihydroxy-3-methylbutanoate + NADP+ <=> (S)-2-Acetolactate + H+ + NADPH  (cytosol)
   Genes: WP_019239804.1

3. Dihydroxy-acid dehydratase (2,3-dihydroxy-3-methylbutanoate), EC 4.2.1.9
   (R)-2,3-Dihydroxy-3-methylbutanoate => 3-Methyl-2-oxobutanoate + H2O  (cytosol)
   Genes: WP_019239206.1 or WP_019239807.1

4. 2-isopropylmalate synthase, EC 2.3.3.13
   3-Methyl-2-oxobutanoate + Acetyl-CoA + H2O => 3-Carboxy-3-hydroxy-4-methylpentanoate + CoA + H+  (cytosol)
   Genes: WP_019239709.1

5. 2-isopropylmalate hydratase, EC 4.2.1.33
   2-Isopropylmaleate + H2O <=> 3-Carboxy-3-hydroxy-4-methylpentanoate  (cytosol)
   Genes: WP_019239707.1 and WP_019239708.1

6. Valine transaminase, EC 2.6.1.6
   2-Oxoglutarate + L-Valine <=> 3-Methyl-2-oxobutanoate + L-Glutamate  (cytosol)
   Genes: WP_026089065.1

7. Isoleucine transaminase, EC 2.6.1.42
   2-Oxoglutarate + L-Isoleucine <=> (S)-3-Methyl-2-oxopentanoate + L-Glutamate  (cytosol)
   Genes: WP_026089065.1

8. Leucine transaminase, EC 2.6.1.67
   2-Oxoglutarate + L-Leucine <=> 4-Methyl-2-oxopentanoate + L-Glutamate  (cytosol)
   Genes: WP_026089065.1

9. Leucine transaminase (irreversible), EC 2.6.1.67
   4-Methyl-2-oxopentanoate + L-Glutamate => 2-Oxoglutarate + L-Leucine  (cytosol)

10. 3-isopropylmalate dehydrogenase, EC 1.1.1.85
   3-Carboxy-2-hydroxy-4-methylpentanoate + NAD+ => 3-Carboxy-4-methyl-2-oxopentanoate + H+ + NADH  (cytosol)
   Genes: WP_019239706.1

11. 2-Oxo-4-methyl-3-carboxypentanoate decarboxylation, EC 1.1.1.85
   3-Carboxy-4-methyl-2-oxopentanoate + H+ => 4-Methyl-2-oxopentanoate + CO2  (cytosol)
   Genes: WP_019239706.1 (can also be spontaneous)

12. 3-isopropylmalate dehydratase, EC 4.2.1.33
   3-Carboxy-2-hydroxy-4-methylpentanoate <=> 2-Isopropylmaleate + H2O  (cytosol)
   Genes: WP_019239707.1 and WP_019239708.1

13. L-threonine deaminase, EC 4.3.1.19
   L-Threonine => 2-Oxobutanoate + Ammonium  (cytosol)
   Genes: WP_019239823.1

14. 2-aceto-2-hydroxybutanoate synthase, EC 2.2.1.6
   2-Oxobutanoate + H+ + Pyruvate => (S)-2-Aceto-2-hydroxybutanoate + CO2  (cytosol)
   Genes: WP_019239805.1 and WP_081588355.1

15. Ketol-acid reductoisomerase (2-Acetolactate), EC 1.1.1.86
   (S)-2-Aceto-2-hydroxybutanoate + H+ + NADPH <=> (R)-2,3-Dihydroxy-3-methylpentanoate + NADP+  (cytosol)
   Genes: WP_019239804.1

16. Dihydroxy-acid dehydratase (2,3-dihydroxy-3-methylpentanoate), EC 4.2.1.9
   (R)-2,3-Dihydroxy-3-methylpentanoate => (S)-3-Methyl-2-oxopentanoate + H2O  (cytosol)
   Genes: WP_019239206.1 or WP_019239807.1

Genes: WP_019239805.1, WP_081588355.1, WP_019239206.1, WP_019239807.1, WP_026089065.1, WP_019239706.1, WP_019239707.1, WP_019239708.1, WP_019239709.1, WP_019239804.1, WP_019239823.1